One subsystem of RA9 (SystemsBioinformatics/pub-data), a genome-scale metabolic model of Pseudomonas putida KT2440: 3 reactions and 3 genes.

- 4 H+ + uroporphyrinogen-III → 4 CO2 + coproporphyrinogen III in the system. uroporphyrinogen decarboxylase;uroporphyrinogen-III decarboxylase;uroporphyrinogen III decarboxylase (EC 4.1.1.37), encoded by PP_5074.
- coproporphyrinogen III + oxygen + 2 H+ → 2 CO2 + protoporphyrinogen IX + 2 H2O in the system. coproporphyrinogen III oxidase;coproporphyrinogen-III oxidase (EC 1.3.3.3), encoded by PP_0073.
- ATP + Mg2+ + protoporphyrin IX + H2O → ADP + Mg-protoporphyrin + 3 H+ + phosphate in the system. magnesium chelatase (EC 6.6.1.1), encoded by PP_3506.

Genes: PP_5074, PP_3506, PP_0073

Subsystem: 3,8-divinyl-chlorophyllide a biosynthesis III (aerobic, light independent)